One subsystem of conversion (BioSystemsUM/merlinv4_paper), a genome-scale metabolic model of an organism or community that the file does not name: 3 reactions and 3 genes.
The model file names no subsystems; reactions are grouped by the subsystem or pathway that their identifiers have in BiGG, VMH, KEGG or MetaCyc, so a group may be only a fragment of its pathway.

1. D-Fructose6-phosphate+Phosphate=>D-Erythrose4-phosphate+H2OH2O+Acetylphosphate
   Phosphate_HO4P + D-Fructose 6-phosphate_C6H11O9P => H2O H2O_H2O + Acetyl phosphate_C2H3O5P + D-Erythrose 4-phosphate_C4H7O7P  (4)
   Genes: SYNPCC7942_RS10545

2. D-Ribulose1,5-bisphosphate+H2OH2O+CO2CO2+O2O2=>3-Phospho-D-glycerate+2-Phosphoglycolate+H+
   0.99 CO2 CO2_CO2 + D-Ribulose 1,5-bisphosphate_C5H8O11P2 + 0.99 H2O H2O_H2O + 0.01 O2 O2_O2 => 2 H+_H + 0.01 2-Phosphoglycolate_C2H2O6P + 1.99 3-Phospho-D-glycerate_C3H4O7P  (5)
   Genes: SYNPCC7942_RS07295

3. D-Ribulose5-phosphate+ATPC10H12N5O13P3=>H++D-Ribulose1,5-bisphosphate+ADPC10H12N5O10P2, EC 2.7.1.19
   ATP C10H12N5O13P3_C10H12N5O13P3 + D-Ribulose 5-phosphate_C5H9O8P => D-Ribulose 1,5-bisphosphate_C5H8O11P2 + ADP C10H12N5O10P2_C10H12N5O10P2 + H+_H  (4)
   Genes: SYNPCC7942_RS05015

Subsystem: Calvin cycle/Pentose phosphate pathway